Glycerolipid metabolism in Lachnospiraceae bacterium hRUG904 / Clostridiales bacterium RUG495 / [Clostridium] sp. CAG:127 (metagenomic species pangenome msp_0039)
Subsystem of Gut microbiome atlas model msp_0039, a genome-scale metabolic model of Lachnospiraceae bacterium hRUG904 / Clostridiales bacterium RUG495 / [Clostridium] sp. CAG:127 (metagenomic species pangenome msp_0039). It holds 13 reactions.
The model file names no subsystems; reactions are grouped by the subsystem or pathway that their identifiers have in BiGG, VMH, KEGG or MetaCyc, so a group may be only a fragment of its pathway.

- NADH + H+ + D-Glyceraldehyde → NAD + Glycerol in the cytosol. Glycerol:NAD+ oxidoreductase (EC 1.1.1.1, 1.1.1.2, 1.1.1.21, 1.1.1.72), no gene assigned.
- ATP + Glycerol → ADP + Glycerol-3-phosphate in the cytosol. ATP:glycerol 3-phosphotransferase (EC 2.7.1.30), no gene assigned.
- Glycerol-3-phosphate + Acyl-CoA → CoA + 1-Acyl-sn-glycerol 3-phosphate in the cytosol. acyl-CoA:sn-glycerol-3-phosphate 1-O-acyltransferase (EC 2.3.1.15), no gene assigned.
- 1-Acyl-sn-glycerol 3-phosphate + Acyl-CoA → CoA + 1,2-diacyl-sn-glycerol 3-phosphate in the cytosol. 1-acylglycerol-3-phosphate O-acyltransferase (EC 2.3.1.51), no gene assigned.
- NADPH + H+ + D-Glyceraldehyde → NADP + Glycerol in the cytosol. Glycerol:NADP+ oxidoreductase (EC 1.1.1.1, 1.1.1.2, 1.1.1.21, 1.1.1.72), no gene assigned.
- NADH + H+ + 3-Hydroxypropanal → NAD + 1,3-Propanediol in the cytosol. propane-1,3-diol:NAD+ 1-oxidoreductase (EC 1.1.1.202), no gene assigned.
- Phosphatidylglycerol + Diglucosyl-diacylglycerol ⇌ 1,2-Diacyl-sn-glycerol + Glycerophosphoglycoglycerolipid in the cytosol. Phosphatidylglycerol:membrane-derived-oligosaccharide-D-glucose (EC 2.7.8.20), no gene assigned.
- ATP + 1,2-Diacyl-sn-glycerol → ADP + 1,2-diacyl-sn-glycerol 3-phosphate in the cytosol. ATP:1,2-diacylglycerol 3-phosphotransferase (EC 2.7.1.107), no gene assigned.
- H2O + 1,2-Diacyl-sn-glycerol → Carboxylic acid + H+ + Glyceride in the cytosol. 1,2-Diacyl-sn-glycerol acylhydrolase (EC 3.1.1.3, 3.1.1.79), no gene assigned.
- H2O + Glyceride → Carboxylic acid + H+ + Glycerol in the cytosol. Glycerol-ester acylhydrolase (EC 3.1.1.23, 3.1.1.79), no gene assigned.
- UDP-glucose + 1,2-Diacyl-sn-glycerol ⇌ UDP + Glcbeta1->3acyl2Gro in the cytosol. UDPglucose:1,2-diacylglycerol 3-D-glucosyltransferase (EC 2.4.1.157), no gene assigned.
- UDP-6-sulfoquinovose + 1,2-Diacyl-sn-glycerol ⇌ UDP + SQDG in the cytosol. UDP-sulfoquinovose:diacylglycerol alpha-D-sulfoquinovosyltransferase (EC 2.4.1.-), no gene assigned.
- H2O + DGDG → Galactose + MGDG in the cytosol. Digalactosyl-diacylglycerol galactohydrolase (EC 3.2.1.22), no gene assigned.